Metabolic pathways - Hydrogenophaga sp. ANAO-22 (part 2 of 8)
KEGG pathway hyda01100
Organism: Hydrogenophaga sp. ANAO-22 (Prokaryotes > Bacteria > Betaproteobacteria > Hydrogenophaga)
The steps and any description are KEGG's general ones. This genome's genes are matched to them by orthology.

Valine/isoleucine biosynthesis, pyruvate => valine / 2-oxobutanoate => isoleucine (module M00019, complete in this genome)
- Alternative to steps 2-3: (S)-2-Acetolactate => (R)-2,3-Dihydroxy-3-methylbutanoate. (R)-2,3-Dihydroxy-3-methylbutanoate + NADP+ <=> (S)-2-Acetolactate + NADPH + H+ (R04439, EC 1.1.1.86). Catalysed by ketol-acid reductoisomerase: ilvC.
Step 4: (R)-2,3-Dihydroxy-3-methylbutanoate <=> 3-Methyl-2-oxobutanoic acid. (R)-2,3-Dihydroxy-3-methylbutanoate <=> 3-Methyl-2-oxobutanoic acid + H2O (R04441, EC 4.2.1.9). Catalysed by dihydroxy-acid dehydratase: ilvD (ABSY19_26435).
Step 5: 3-Methyl-2-oxobutanoic acid <=> L-Valine. L-Valine + 2-Oxoglutarate <=> 3-Methyl-2-oxobutanoic acid + L-Glutamate (R01214, EC 2.6.1.42). Catalysed by branched-chain amino acid aminotransferase: ABSY19_12765.
Step 6: New starting compound: 2-Oxobutanoate <=> (S)-2-Aceto-2-hydroxybutanoate. Pyruvate + 2-Oxobutanoate <=> (S)-2-Aceto-2-hydroxybutanoate + CO2 (R08648, EC 2.2.1.6). Catalysed by acetolactate synthase I/II/III large subunit: ABSY19_17090, ABSY19_24315, ABSY19_25435, ABSY19_27050; acetolactate synthase I/III small subunit: ilvN.
Step 7: (S)-2-Aceto-2-hydroxybutanoate <=> (R)-3-Hydroxy-3-methyl-2-oxopentanoate (R05069, EC 1.1.1.86). Catalysed by ketol-acid reductoisomerase: ilvC.
Step 8: (R)-3-Hydroxy-3-methyl-2-oxopentanoate => (R)-2,3-Dihydroxy-3-methylpentanoate. (R)-2,3-Dihydroxy-3-methylpentanoate + NADP+ <=> (R)-3-Hydroxy-3-methyl-2-oxopentanoate + NADPH + H+ (R05068, EC 1.1.1.86). Catalysed by ketol-acid reductoisomerase: ilvC.
Step 9: (R)-2,3-Dihydroxy-3-methylpentanoate <=> (S)-3-Methyl-2-oxopentanoic acid. (R)-2,3-Dihydroxy-3-methylpentanoate <=> (S)-3-Methyl-2-oxopentanoic acid + H2O (R05070, EC 4.2.1.9). Catalysed by dihydroxy-acid dehydratase: ilvD.
Step 10: (S)-3-Methyl-2-oxopentanoic acid <=> L-Isoleucine. L-Isoleucine + 2-Oxoglutarate <=> (S)-3-Methyl-2-oxopentanoic acid + L-Glutamate (R02199, EC 2.6.1.42). Catalysed by branched-chain amino acid aminotransferase: ABSY19_12765.

Heme biosynthesis, plants and bacteria, glutamate => heme (module M00121, complete in this genome)
Step 1: L-Glutamate <=> L-Glutamyl-tRNA(Glu). tRNA(Glu) + L-Glutamate + ATP <=> L-Glutamyl-tRNA(Glu) + Diphosphate + AMP (R05578, EC 6.1.1.17). Catalysed by glutamyl-tRNA synthetase: gltX (ABSY19_06325).
Step 2: L-Glutamyl-tRNA(Glu) <=> (S)-4-Amino-5-oxopentanoate. L-Glutamyl-tRNA(Glu) + NADPH + H+ <=> (S)-4-Amino-5-oxopentanoate + tRNA(Glu) + NADP+ (R04109, EC 1.2.1.70). Catalysed by glutamyl-tRNA reductase: hemA (ABSY19_08430).
Step 3: (S)-4-Amino-5-oxopentanoate <=> 5-Aminolevulinate. 5-Aminolevulinate <=> (S)-4-Amino-5-oxopentanoate (R02272, EC 5.4.3.8). Catalysed by glutamate-1-semialdehyde 2,1-aminomutase: ABSY19_04880, ABSY19_13915, ABSY19_14765, ABSY19_17120, hemL (ABSY19_19130).
Step 4: 5-Aminolevulinate <=> Porphobilinogen. 2 5-Aminolevulinate <=> Porphobilinogen + 2 H2O (R00036, EC 4.2.1.24). Catalysed by porphobilinogen synthase: hemB (ABSY19_12650).
Step 5: Porphobilinogen <=> Hydroxymethylbilane. 4 Porphobilinogen + H2O <=> Hydroxymethylbilane + 4 Ammonia (R00084, EC 2.5.1.61). Catalysed by hydroxymethylbilane synthase: hemC (ABSY19_07270).
Step 6: Hydroxymethylbilane <=> Uroporphyrinogen III. Hydroxymethylbilane <=> Uroporphyrinogen III + H2O (R03165, EC 4.2.1.75). Catalysed by uroporphyrinogen-III synthase: ABSY19_07265; uroporphyrinogen III methyltransferase / synthase: ABSY19_07260.
Step 7: Uroporphyrinogen III <=> Coproporphyrinogen III. Uroporphyrinogen III <=> Coproporphyrinogen III + 4 CO2 (R03197, EC 4.1.1.37). Catalysed by uroporphyrinogen decarboxylase: hemE (ABSY19_11125).
Step 8: Coproporphyrinogen III <=> Protoporphyrinogen IX. Coproporphyrinogen III + Oxygen <=> Protoporphyrinogen IX + 2 CO2 + 2 H2O (R03220, EC 1.3.3.3). Catalysed by coproporphyrinogen III oxidase: hemF (ABSY19_27820). Alternatively: Coproporphyrinogen III + 2 S-Adenosyl-L-methionine <=> Protoporphyrinogen IX + 2 CO2 + 2 L-Methionine + 2 5'-Deoxyadenosine (R06895, EC 1.3.98.3). Catalysed by oxygen-independent coproporphyrinogen III oxidase: hemN (ABSY19_26600).
Step 9: Protoporphyrinogen IX <=> Protoporphyrin. Protoporphyrinogen IX + 3 Acceptor <=> Protoporphyrin + 3 Reduced acceptor (R12605, EC 1.3.99.-). Catalysed by protoporphyrinogen IX oxidase: ABSY19_12640.
Step 10: Protoporphyrin <=> Heme. Protoporphyrin + Fe2+ <=> Heme + 2 H+ (R00310, EC 4.98.1.1). Catalysed by protoporphyrin/coproporphyrin ferrochelatase: hemH (ABSY19_02595).

Lysine biosynthesis, succinyl-DAP pathway, aspartate => lysine (module M00016, complete in this genome)
Step 1: L-Aspartate <=> 4-Phospho-L-aspartate. ATP + L-Aspartate <=> ADP + 4-Phospho-L-aspartate (R00480, EC 2.7.2.4). Catalysed by aspartate kinase: ABSY19_02720.
Step 2: 4-Phospho-L-aspartate <=> L-Aspartate 4-semialdehyde. L-Aspartate 4-semialdehyde + Orthophosphate + NADP+ <=> 4-Phospho-L-aspartate + NADPH + H+ (R02291, EC 1.2.1.11). Catalysed by aspartate-semialdehyde dehydrogenase: asd (ABSY19_22180).
Step 3: L-Aspartate 4-semialdehyde <=> (2S,4S)-4-Hydroxy-2,3,4,5-tetrahydrodipicolinate. L-Aspartate 4-semialdehyde + Pyruvate <=> (2S,4S)-4-Hydroxy-2,3,4,5-tetrahydrodipicolinate + H2O (R10147, EC 4.3.3.7). Catalysed by 4-hydroxy-tetrahydrodipicolinate synthase: dapA (ABSY19_04735), ABSY19_05150, ABSY19_11535, ABSY19_13245.
Step 4: (2S,4S)-4-Hydroxy-2,3,4,5-tetrahydrodipicolinate <=> 2,3,4,5-Tetrahydrodipicolinate. 2,3,4,5-Tetrahydrodipicolinate + NAD+ + H2O <=> (2S,4S)-4-Hydroxy-2,3,4,5-tetrahydrodipicolinate + NADH + H+ (R04198, EC 1.17.1.8). Catalysed by 4-hydroxy-tetrahydrodipicolinate reductase: dapB (ABSY19_15825). Alternatively: 2,3,4,5-Tetrahydrodipicolinate + NADP+ + H2O <=> (2S,4S)-4-Hydroxy-2,3,4,5-tetrahydrodipicolinate + NADPH + H+ (R04199, EC 1.17.1.8). Catalysed by 4-hydroxy-tetrahydrodipicolinate reductase: dapB.
Step 5: 2,3,4,5-Tetrahydrodipicolinate <=> N-Succinyl-2-L-amino-6-oxoheptanedioate. Succinyl-CoA + 2,3,4,5-Tetrahydrodipicolinate + H2O <=> CoA + N-Succinyl-2-L-amino-6-oxoheptanedioate (R04365, EC 2.3.1.117). Catalysed by 2,3,4,5-tetrahydropyridine-2,6-dicarboxylate N-succinyltransferase: dapD (ABSY19_27920).
Step 6: N-Succinyl-2-L-amino-6-oxoheptanedioate <=> N-Succinyl-LL-2,6-diaminoheptanedioate. N-Succinyl-LL-2,6-diaminoheptanedioate + 2-Oxoglutarate <=> N-Succinyl-2-L-amino-6-oxoheptanedioate + L-Glutamate (R04475, EC 2.6.1.17). Catalysed by acetylornithine/N-succinyldiaminopimelate aminotransferase: ABSY19_22555; N-succinyldiaminopimelate aminotransferase: dapC (ABSY19_27925).
Step 7: N-Succinyl-LL-2,6-diaminoheptanedioate <=> LL-2,6-Diaminoheptanedioate. N-Succinyl-LL-2,6-diaminoheptanedioate + H2O <=> Succinate + LL-2,6-Diaminoheptanedioate (R02734, EC 3.5.1.18). Catalysed by succinyl-diaminopimelate desuccinylase: dapE (ABSY19_27910).
Step 8: LL-2,6-Diaminoheptanedioate <=> meso-2,6-Diaminoheptanedioate (R02735, EC 5.1.1.7). Catalysed by diaminopimelate epimerase: dapF (ABSY19_18620).
Step 9: meso-2,6-Diaminoheptanedioate <=> L-Lysine. meso-2,6-Diaminoheptanedioate <=> L-Lysine + CO2 (R00451, EC 4.1.1.20). Catalysed by diaminopimelate decarboxylase: lysA (ABSY19_08840).

Cobalamin biosynthesis, cobyrinate a,c-diamide => cobalamin (module M00122, complete in this genome)
Step 1: Cob(II)yrinate a,c diamide <=> Adenosyl cobyrinate a,c diamide. 2 ATP + 2 Cob(II)yrinate a,c diamide + [Reduced NADPH---hemoprotein reductase] <=> 2 Triphosphate + 2 Adenosyl cobyrinate a,c diamide + [Oxidized NADPH---hemoprotein reductase] (R12184, EC 2.5.1.17). Catalysed by cob(I)alamin adenosyltransferase: ABSY19_13680; cob(I)alamin adenosyltransferase: cobO (ABSY19_25525).
Step 2: Adenosyl cobyrinate a,c diamide <=> Adenosyl cobyrinate hexaamide. Adenosyl cobyrinate a,c diamide + 4 L-Glutamine + 4 ATP + 4 H2O <=> Adenosyl cobyrinate hexaamide + 4 L-Glutamate + 4 Orthophosphate + 4 ADP (R05225, EC 6.3.5.10). Catalysed by adenosylcobyric acid synthase: ABSY19_25600.
Step 3: Adenosyl cobyrinate hexaamide <=> Adenosyl cobinamide. ATP + Adenosyl cobyrinate hexaamide + (R)-1-Aminopropan-2-ol <=> ADP + Orthophosphate + Adenosyl cobinamide (R07302, EC 6.3.1.10). Catalysed by adenosylcobinamide-phosphate synthase: ABSY19_05245, cbiB (ABSY19_25590).
Step 4: Adenosyl cobinamide <=> Adenosyl cobinamide phosphate. Adenosyl cobinamide + ATP <=> Adenosyl cobinamide phosphate + ADP (R05221, EC 2.7.1.156). Catalysed by adenosylcobinamide kinase / adenosylcobinamide-phosphate guanylyltransferase: ABSY19_25505. Alternatively: Adenosyl cobinamide + GTP <=> Adenosyl cobinamide phosphate + GDP (R06558, EC 2.7.1.156). Catalysed by adenosylcobinamide kinase / adenosylcobinamide-phosphate guanylyltransferase: ABSY19_25505.
- Alternative to steps 3-4: Adenosyl cobyrinate hexaamide <=> Adenosyl cobinamide phosphate. Adenosyl cobyrinate hexaamide + D-1-Aminopropan-2-ol O-phosphate + ATP <=> Adenosyl cobinamide phosphate + ADP + Orthophosphate (R06529, EC 6.3.1.10). Catalysed by adenosylcobinamide-phosphate synthase: ABSY19_05245, cbiB.
Step 5: Adenosyl cobinamide phosphate <=> Adenosine-GDP-cobinamide. Adenosyl cobinamide phosphate + GTP <=> Adenosine-GDP-cobinamide + Diphosphate (R05222, EC 2.7.7.62). Catalysed by adenosylcobinamide kinase / adenosylcobinamide-phosphate guanylyltransferase: ABSY19_25505.
Step 6: New starting compound: Dimethylbenzimidazole <=> N1-(5-Phospho-alpha-D-ribosyl)-5,6-dimethylbenzimidazole. Nicotinate D-ribonucleotide + Dimethylbenzimidazole <=> Nicotinate + N1-(5-Phospho-alpha-D-ribosyl)-5,6-dimethylbenzimidazole + H+ (R04148, EC 2.4.2.21). Catalysed by nicotinate-nucleotide--dimethylbenzimidazole phosphoribosyltransferase: ABSY19_09195, cobT (ABSY19_25605).
Step 7: N1-(5-Phospho-alpha-D-ribosyl)-5,6-dimethylbenzimidazole <=> alpha-Ribazole. N1-(5-Phospho-alpha-D-ribosyl)-5,6-dimethylbenzimidazole + H2O <=> alpha-Ribazole + Orthophosphate (R04594, EC 3.1.3.73). Catalysed by alpha-ribazole phosphatase: ABSY19_25615.
Step 8: Adenosine-GDP-cobinamide + alpha-Ribazole <=> Cobamide coenzyme. Cobamide coenzyme + GMP <=> Adenosine-GDP-cobinamide + alpha-Ribazole (R05223, EC 2.7.8.26). Catalysed by adenosylcobinamide-GDP ribazoletransferase: ABSY19_25610.

Histidine biosynthesis, PRPP => histidine (module M00026, complete in this genome)
Step 1: 5-Phospho-alpha-D-ribose 1-diphosphate <=> 1-(5-Phospho-D-ribosyl)-ATP. 1-(5-Phospho-D-ribosyl)-ATP + Diphosphate <=> ATP + 5-Phospho-alpha-D-ribose 1-diphosphate (R01071, EC 2.4.2.17). Catalysed by ATP phosphoribosyltransferase: hisG (ABSY19_08710); ATP phosphoribosyltransferase regulatory subunit: ABSY19_01400.
Step 2: 1-(5-Phospho-D-ribosyl)-ATP <=> Phosphoribosyl-AMP. 1-(5-Phospho-D-ribosyl)-ATP + H2O <=> Phosphoribosyl-AMP + Diphosphate (R04035, EC 3.6.1.31). Catalysed by phosphoribosyl-ATP pyrophosphohydrolase: ABSY19_08665.
Step 3: Phosphoribosyl-AMP <=> 5-(5-Phospho-D-ribosylaminoformimino)-1-(5-phosphoribosyl)-imidazole-4-carboxamide. Phosphoribosyl-AMP + H2O <=> 5-(5-Phospho-D-ribosylaminoformimino)-1-(5-phosphoribosyl)-imidazole-4-carboxamide (R04037, EC 3.5.4.19). Catalysed by phosphoribosyl-AMP cyclohydrolase: hisI (ABSY19_08670).
Step 4: 5-(5-Phospho-D-ribosylaminoformimino)-1-(5-phosphoribosyl)-imidazole-4-carboxamide <=> N-(5'-Phospho-D-1'-ribulosylformimino)-5-amino-1-(5''-phospho-D-ribosyl)-4-imidazolecarboxamide (R04640, EC 5.3.1.16). Catalysed by phosphoribosylformimino-5-aminoimidazole carboxamide ribotide isomerase: hisA (ABSY19_08685).
Step 5: N-(5'-Phospho-D-1'-ribulosylformimino)-5-amino-1-(5''-phospho-D-ribosyl)-4-imidazolecarboxamide <=> D-erythro-1-(Imidazol-4-yl)glycerol 3-phosphate. N-(5'-Phospho-D-1'-ribulosylformimino)-5-amino-1-(5''-phospho-D-ribosyl)-4-imidazolecarboxamide + L-Glutamine <=> D-erythro-1-(Imidazol-4-yl)glycerol 3-phosphate + 1-(5'-Phosphoribosyl)-5-amino-4-imidazolecarboxamide + L-Glutamate (R04558, EC 4.3.2.10). Catalysed by imidazole glycerol-phosphate synthase subunit HisF: hisF (ABSY19_08680), ABSY19_12895; imidazole glycerol-phosphate synthase subunit HisH: hisH (ABSY19_08690), hisH (ABSY19_12890).
Step 6: D-erythro-1-(Imidazol-4-yl)glycerol 3-phosphate <=> 3-(Imidazol-4-yl)-2-oxopropyl phosphate. D-erythro-1-(Imidazol-4-yl)glycerol 3-phosphate <=> 3-(Imidazol-4-yl)-2-oxopropyl phosphate + H2O (R03457, EC 4.2.1.19). Catalysed by imidazoleglycerol-phosphate dehydratase: hisB (ABSY19_08695).
Step 7: 3-(Imidazol-4-yl)-2-oxopropyl phosphate <=> L-Histidinol phosphate. L-Histidinol phosphate + 2-Oxoglutarate <=> 3-(Imidazol-4-yl)-2-oxopropyl phosphate + L-Glutamate (R03243, EC 2.6.1.9). Catalysed by histidinol-phosphate aminotransferase: hisC (ABSY19_08700), ABSY19_09780, ABSY19_25595.
Step 8: L-Histidinol phosphate <=> L-Histidinol. Reaction R03013. No gene is listed for this step.
Step 9: L-Histidinol <=> L-Histidinal. L-Histidinol + NAD+ <=> L-Histidinal + NADH + H+ (R03012, EC 1.1.1.23). Catalysed by histidinol dehydrogenase: hisD (ABSY19_08705).
Step 10: L-Histidinal <=> L-Histidine. L-Histidinal + H2O + NAD+ <=> L-Histidine + NADH + H+ (R01163, EC 1.1.1.23). Catalysed by histidinol dehydrogenase: hisD.

Gluconeogenesis, oxaloacetate => fructose-6P (module M00003, complete in this genome)
Step 1: Oxaloacetate <=> Phosphoenolpyruvate. GTP + Oxaloacetate <=> GDP + Phosphoenolpyruvate + CO2 (R00431, EC 4.1.1.32). Catalysed by phosphoenolpyruvate carboxykinase (GTP): ABSY19_13490. Alternatively: ITP + Oxaloacetate <=> IDP + Phosphoenolpyruvate + CO2 (R00726, EC 4.1.1.32). Catalysed by phosphoenolpyruvate carboxykinase (GTP): ABSY19_13490.
Step 2: Phosphoenolpyruvate <=> 2-Phospho-D-glycerate. 2-Phospho-D-glycerate <=> Phosphoenolpyruvate + H2O (R00658, EC 4.2.1.11). Catalysed by enolase 1/2/3: eno (ABSY19_04065).
Step 3: 2-Phospho-D-glycerate <=> 3-Phospho-D-glycerate (R01518, EC 5.4.2.11). Catalysed by 2,3-bisphosphoglycerate-dependent phosphoglycerate mutase: gpmA (ABSY19_08235); 2,3-bisphosphoglycerate-dependent phosphoglycerate mutase: ABSY19_10520.
Step 4: 3-Phospho-D-glycerate <=> 3-Phospho-D-glyceroyl phosphate. ATP + 3-Phospho-D-glycerate <=> ADP + 3-Phospho-D-glyceroyl phosphate (R01512, EC 2.7.2.3). Catalysed by phosphoglycerate kinase: ABSY19_15650.
Step 5: 3-Phospho-D-glyceroyl phosphate <=> D-Glyceraldehyde 3-phosphate. D-Glyceraldehyde 3-phosphate + Orthophosphate + NAD+ <=> 3-Phospho-D-glyceroyl phosphate + NADH + H+ (R01061, EC 1.2.1.12). Catalysed by glyceraldehyde 3-phosphate dehydrogenase (phosphorylating): gap (ABSY19_15195).
Step 6: D-Glyceraldehyde 3-phosphate <=> Glycerone phosphate (R01015, EC 5.3.1.1). Catalysed by triosephosphate isomerase (TIM): tpiA (ABSY19_23965).
Step 7: Glycerone phosphate + D-Glyceraldehyde 3-phosphate <=> D-Fructose 1,6-bisphosphate. D-Fructose 1,6-bisphosphate <=> Glycerone phosphate + D-Glyceraldehyde 3-phosphate (R01068, EC 4.1.2.13). Catalysed by fructose-bisphosphate aldolase, class II: fba (ABSY19_16750).
Step 8: D-Fructose 1,6-bisphosphate <=> D-Fructose 6-phosphate. D-Fructose 1,6-bisphosphate + H2O <=> D-Fructose 6-phosphate + Orthophosphate (R00762, EC 3.1.3.11). Catalysed by fructose-1,6-bisphosphatase I: ABSY19_06465.

Deoxyribonucleotide biosynthesis, ADP/GDP/CDP/UDP => dATP/dGTP/dCTP/dUTP (module M00053, complete in this genome)
Step 1: ADP <=> dADP. dADP + Thioredoxin disulfide + H2O <=> Thioredoxin + ADP (R02017, EC 1.17.4.1). Catalysed by ribonucleoside-diphosphate reductase alpha chain: ABSY19_05685, ABSY19_18860; ribonucleoside-diphosphate reductase beta chain: ABSY19_18855.
Step 2: dADP <=> dATP. ATP + dADP <=> ADP + dATP (R01137, EC 2.7.4.6). Catalysed by nucleoside-diphosphate kinase: ndk (ABSY19_01470).
Step 3: New starting compound: GDP <=> dGDP. dGDP + Thioredoxin disulfide + H2O <=> GDP + Thioredoxin (R02019, EC 1.17.4.1). Catalysed by ribonucleoside-diphosphate reductase alpha chain: ABSY19_05685, ABSY19_18860; ribonucleoside-diphosphate reductase beta chain: ABSY19_18855.
Step 4: dGDP <=> dGTP. ATP + dGDP <=> ADP + dGTP (R01857, EC 2.7.4.6). Catalysed by nucleoside-diphosphate kinase: ndk.
Step 5: New starting compound: CDP <=> dCDP. dCDP + Thioredoxin disulfide + H2O <=> Thioredoxin + CDP (R02024, EC 1.17.4.1). Catalysed by ribonucleoside-diphosphate reductase alpha chain: ABSY19_05685, ABSY19_18860; ribonucleoside-diphosphate reductase beta chain: ABSY19_18855.
Step 6: dCDP <=> dCTP. ATP + dCDP <=> ADP + dCTP (R02326, EC 2.7.4.6). Catalysed by nucleoside-diphosphate kinase: ndk.
Step 7: New starting compound: UDP <=> dUDP. dUDP + Thioredoxin disulfide + H2O <=> Thioredoxin + UDP (R02018, EC 1.17.4.1). Catalysed by ribonucleoside-diphosphate reductase alpha chain: ABSY19_05685, ABSY19_18860; ribonucleoside-diphosphate reductase beta chain: ABSY19_18855.
Step 8: dUDP <=> dUTP. ATP + dUDP <=> ADP + dUTP (R02331, EC 2.7.4.6). Catalysed by nucleoside-diphosphate kinase: ndk.

NAD biosynthesis, aspartate => quinolinate => NAD (module M00115, complete in this genome)
Step 1: L-Aspartate <=> Iminoaspartate. L-Aspartate + Oxygen <=> Iminoaspartate + Hydrogen peroxide (R00481, EC 1.4.3.16). Catalysed by L-aspartate oxidase: nadB (ABSY19_08185). Alternatively: L-Aspartate + NAD+ <=> Iminoaspartate + NADH + H+ (R07410, EC 1.4.1.21). Catalysed by aspartate dehydrogenase: ABSY19_24310. Alternatively: L-Aspartate + NADP+ <=> Iminoaspartate + NADPH + H+ (R07407, EC 1.4.1.21). Catalysed by aspartate dehydrogenase: ABSY19_24310.
Step 2: Iminoaspartate <=> Quinolinate. Quinolinate + 2 H2O + Orthophosphate <=> Iminoaspartate + Glycerone phosphate (R04292, EC 2.5.1.72). Catalysed by quinolinate synthase: nadA (ABSY19_08190).
Step 3: Quinolinate <=> Nicotinate D-ribonucleotide. Nicotinate D-ribonucleotide + Diphosphate + CO2 <=> Quinolinate + 5-Phospho-alpha-D-ribose 1-diphosphate (R03348, EC 2.4.2.19). Catalysed by nicotinate-nucleotide pyrophosphorylase (carboxylating): nadC (ABSY19_08195), nadC (ABSY19_16405).
Step 4: Nicotinate D-ribonucleotide <=> Deamino-NAD+. ATP + Nicotinate D-ribonucleotide <=> Diphosphate + Deamino-NAD+ (R03005, EC 2.7.7.18). Catalysed by nicotinate-nucleotide adenylyltransferase: nadD (ABSY19_27825).
Step 5: Deamino-NAD+ <=> NAD+. ATP + Deamino-NAD+ + Ammonia <=> AMP + Diphosphate + NAD+ (R00189, EC 6.3.1.5). Catalysed by NAD+ synthase: nadE (ABSY19_07035). Alternatively: ATP + Deamino-NAD+ + L-Glutamine + H2O <=> AMP + Diphosphate + NAD+ + L-Glutamate (R00257, EC 6.3.5.1). Catalysed by NAD+ synthase (glutamine-hydrolysing): ABSY19_27020.

UDP-MurNAc biosynthesis, Fru-6P => UDP-MurNAc (module M00995, complete in this genome)
Step 1: D-Fructose 6-phosphate <=> D-Glucosamine 6-phosphate. L-Glutamine + D-Fructose 6-phosphate <=> L-Glutamate + D-Glucosamine 6-phosphate (R00768, EC 2.6.1.16). Catalysed by glutamine---fructose-6-phosphate transaminase (isomerizing): glmS (ABSY19_10300).
Step 2: D-Glucosamine 6-phosphate <=> alpha-D-Glucosamine 1-phosphate. alpha-D-Glucosamine 1-phosphate <=> D-Glucosamine 6-phosphate (R02060, EC 5.4.2.10). Catalysed by phosphoglucosamine mutase: glmM (ABSY19_26780).
Step 3: alpha-D-Glucosamine 1-phosphate <=> N-Acetyl-alpha-D-glucosamine 1-phosphate. Acetyl-CoA + alpha-D-Glucosamine 1-phosphate <=> CoA + N-Acetyl-alpha-D-glucosamine 1-phosphate (R05332, EC 2.3.1.157). Catalysed by bifunctional UDP-N-acetylglucosamine pyrophosphorylase / glucosamine-1-phosphate N-acetyltransferase: glmU (ABSY19_10315).
Step 4: N-Acetyl-alpha-D-glucosamine 1-phosphate <=> UDP-N-acetyl-alpha-D-glucosamine. UTP + N-Acetyl-alpha-D-glucosamine 1-phosphate <=> Diphosphate + UDP-N-acetyl-alpha-D-glucosamine (R00416, EC 2.7.7.23). Catalysed by bifunctional UDP-N-acetylglucosamine pyrophosphorylase / glucosamine-1-phosphate N-acetyltransferase: glmU.
Step 5: UDP-N-acetyl-alpha-D-glucosamine <=> UDP-N-acetyl-3-(1-carboxyvinyl)-D-glucosamine. Phosphoenolpyruvate + UDP-N-acetyl-alpha-D-glucosamine <=> UDP-N-acetyl-3-(1-carboxyvinyl)-D-glucosamine + Orthophosphate (R00660, EC 2.5.1.7). Catalysed by UDP-N-acetylglucosamine 1-carboxyvinyltransferase: murA (ABSY19_08715).
Step 6: UDP-N-acetyl-3-(1-carboxyvinyl)-D-glucosamine <=> UDP-N-acetylmuramate. UDP-N-acetylmuramate + NAD+ <=> UDP-N-acetyl-3-(1-carboxyvinyl)-D-glucosamine + NADH + H+ (R03191, EC 1.3.1.98). Catalysed by UDP-N-acetylmuramate dehydrogenase: murB (ABSY19_06370). Alternatively: UDP-N-acetylmuramate + NADP+ <=> UDP-N-acetyl-3-(1-carboxyvinyl)-D-glucosamine + NADPH + H+ (R03192, EC 1.3.1.98). Catalysed by UDP-N-acetylmuramate dehydrogenase: murB.

Tryptophan biosynthesis, chorismate => tryptophan (module M00023, complete in this genome)
Step 1: Chorismate <=> Anthranilate. Chorismate + Ammonia <=> Anthranilate + Pyruvate + H2O (R00985, EC 4.1.3.27). Catalysed by anthranilate synthase component I: trpE (ABSY19_11360); anthranilate synthase component II: ABSY19_11355. Alternatively: Chorismate + L-Glutamine <=> Anthranilate + Pyruvate + L-Glutamate (R00986, EC 4.1.3.27). Catalysed by anthranilate synthase component I: trpE; anthranilate synthase component II: ABSY19_11355.
Step 2: Anthranilate <=> N-(5-Phospho-D-ribosyl)anthranilate. N-(5-Phospho-D-ribosyl)anthranilate + Diphosphate <=> Anthranilate + 5-Phospho-alpha-D-ribose 1-diphosphate (R01073, EC 2.4.2.18). Catalysed by anthranilate phosphoribosyltransferase: trpD (ABSY19_11340).
Step 3: N-(5-Phospho-D-ribosyl)anthranilate <=> 1-(2-Carboxyphenylamino)-1-deoxy-D-ribulose 5-phosphate (R03509, EC 5.3.1.24). Catalysed by phosphoribosylanthranilate isomerase: ABSY19_22165.
Step 4: 1-(2-Carboxyphenylamino)-1-deoxy-D-ribulose 5-phosphate <=> Indoleglycerol phosphate. 1-(2-Carboxyphenylamino)-1-deoxy-D-ribulose 5-phosphate <=> Indoleglycerol phosphate + CO2 + H2O (R03508, EC 4.1.1.48). Catalysed by indole-3-glycerol phosphate synthase: trpC (ABSY19_11335).
Step 5: Indoleglycerol phosphate <=> L-Tryptophan. L-Serine + Indoleglycerol phosphate <=> L-Tryptophan + D-Glyceraldehyde 3-phosphate + H2O (R02722, EC 4.2.1.20). Catalysed by tryptophan synthase alpha chain: trpA (ABSY19_22155); tryptophan synthase beta chain: trpB (ABSY19_22160).

Glyoxylate cycle (module M00012, complete in this genome)
Step 1: Acetyl-CoA + Oxaloacetate <=> Citrate. Reaction R00351 (ABSY19_07975, ABSY19_20950, ABSY19_22210, ABSY19_23415), as in step 1 of module M00009.
Step 2: Citrate <=> cis-Aconitate. Reaction R01325 (acnB, acnA), as in step 2 of module M00009.
Step 3: cis-Aconitate <=> Isocitrate. Reaction R01900 (acnB, acnA), as in step 2 of module M00009.
Step 4: Isocitrate <=> Glyoxylate. Isocitrate <=> Succinate + Glyoxylate (R00479, EC 4.1.3.1). Catalysed by isocitrate/methylisocitrate lyase: aceA (ABSY19_26615).
Step 5: Acetyl-CoA + Glyoxylate <=> (S)-Malate. (S)-Malate + CoA <=> Acetyl-CoA + H2O + Glyoxylate (R00472, EC 2.3.3.9). Catalysed by malate synthase: ABSY19_11680.
Step 6: (S)-Malate <=> Oxaloacetate. Reaction R00342 (ABSY19_22245), as in step 10 of module M00009.

Threonine biosynthesis, aspartate => homoserine => threonine (module M00018, complete in this genome)
Step 1: L-Aspartate <=> 4-Phospho-L-aspartate. Reaction R00480 (ABSY19_02720), as in step 1 of module M00016.
Step 2: 4-Phospho-L-aspartate <=> L-Aspartate 4-semialdehyde. Reaction R02291 (asd), as in step 2 of module M00016.
Step 3: L-Aspartate 4-semialdehyde <=> L-Homoserine. L-Homoserine + NAD+ <=> L-Aspartate 4-semialdehyde + NADH + H+ (R01773, EC 1.1.1.3). Catalysed by homoserine dehydrogenase: ABSY19_20070, ABSY19_25305. Alternatively: L-Homoserine + NADP+ <=> L-Aspartate 4-semialdehyde + NADPH + H+ (R01775, EC 1.1.1.3). Catalysed by homoserine dehydrogenase: ABSY19_20070, ABSY19_25305.
Step 4: L-Homoserine <=> O-Phospho-L-homoserine. ATP + L-Homoserine <=> ADP + O-Phospho-L-homoserine (R01771, EC 2.7.1.39). Catalysed by homoserine kinase type II: ABSY19_04840.
Step 5: O-Phospho-L-homoserine <=> L-Threonine. O-Phospho-L-homoserine + H2O <=> L-Threonine + Orthophosphate (R01466, EC 4.2.3.1). Catalysed by threonine synthase: thrC (ABSY19_25310).

Pyrimidine deoxyribonucleotide biosynthesis, UDP => dTTP (module M00938, complete in this genome)
Step 1: UDP <=> dUDP. Reaction R02018 (ABSY19_05685, ABSY19_18860, ABSY19_18855), as in step 7 of module M00053.
Step 2: dUDP <=> dUTP. Reaction R02331 (ndk), as in step 8 of module M00053.
Step 3: dUTP <=> dUMP. dUTP + H2O <=> dUMP + Diphosphate (R02100, EC 3.6.1.23). Catalysed by dUTP diphosphatase: dut (ABSY19_04765).
Step 4: dUMP <=> dTMP. dUMP + 5,10-Methylenetetrahydrofolate <=> Dihydrofolate + dTMP (R02101, EC 2.1.1.45). Catalysed by thymidylate synthase: ABSY19_03395.
Step 5: dTMP <=> dTDP. ATP + dTMP <=> ADP + dTDP (R02094, EC 2.7.4.9). Catalysed by dTMP kinase: tmk (ABSY19_28300).
Step 6: dTDP <=> dTTP. ATP + dTDP <=> ADP + dTTP (R02093, EC 2.7.4.6). Catalysed by nucleoside-diphosphate kinase: ndk.

Adenine ribonucleotide degradation, AMP => Urate (module M00958, complete in this genome)
Step 1: AMP <=> IMP. Reaction R00181. No gene is listed for this step.
Step 2: IMP <=> Inosine. IMP + H2O <=> Inosine + Orthophosphate (R01126, EC 3.1.3.5). Catalysed by 5'-nucleotidase: ABSY19_09260; 5'/3'-nucleotidase: surE (ABSY19_25045).
Step 3: From the substrate of step 1: AMP <=> Adenosine. AMP + H2O <=> Adenosine + Orthophosphate (R00183, EC 3.1.3.5). Catalysed by 5'-nucleotidase: ABSY19_09260; 5'/3'-nucleotidase: surE.
Step 4: Adenosine <=> Inosine. Adenosine + H2O <=> Inosine + Ammonia (R01560, EC 3.5.4.4). Catalysed by purine-nucleoside/S-methyl-5'-thioadenosine phosphorylase / adenosine deaminase: pgeF (ABSY19_01100).
Step 5: Inosine <=> Hypoxanthine. Inosine + Orthophosphate <=> Hypoxanthine + alpha-D-Ribose 1-phosphate (R01863, EC 2.4.2.1). Catalysed by purine-nucleoside/S-methyl-5'-thioadenosine phosphorylase / adenosine deaminase: pgeF; purine/pyrimidine-nucleoside phosphorylase: ABSY19_06360.
Step 6: Hypoxanthine <=> Xanthine. Hypoxanthine + NAD+ + H2O <=> Xanthine + NADH + H+ (R01768, EC 1.17.1.4). Catalysed by xanthine dehydrogenase small subunit: xdhA (ABSY19_06840); xanthine dehydrogenase large subunit: xdhB (ABSY19_06845).
Step 7: Xanthine <=> Urate. Xanthine + NAD+ + H2O <=> Urate + NADH + H+ (R02103, EC 1.17.1.4). Catalysed by xanthine dehydrogenase small subunit: xdhA; xanthine dehydrogenase large subunit: xdhB.

Ornithine biosynthesis, glutamate => ornithine (module M00028, complete in this genome)
Step 1: L-Glutamate <=> N-Acetyl-L-glutamate. Acetyl-CoA + L-Glutamate <=> CoA + N-Acetyl-L-glutamate (R00259, EC 2.3.1.1). Catalysed by glutamate N-acetyltransferase / amino-acid N-acetyltransferase: argJ (ABSY19_08570); amino-acid N-acetyltransferase: argA (ABSY19_27175); N-acetylglutamate synthase: ABSY19_25335.
Step 2: N-Acetyl-L-glutamate <=> N-Acetyl-L-glutamate 5-phosphate. ATP + N-Acetyl-L-glutamate <=> ADP + N-Acetyl-L-glutamate 5-phosphate (R02649, EC 2.7.2.8). Catalysed by acetylglutamate kinase: argB (ABSY19_17865).
Step 3: N-Acetyl-L-glutamate 5-phosphate <=> N-Acetyl-L-glutamate 5-semialdehyde. N-Acetyl-L-glutamate 5-semialdehyde + Orthophosphate + NADP+ <=> N-Acetyl-L-glutamate 5-phosphate + NADPH + H+ (R03443, EC 1.2.1.38). Catalysed by N-acetyl-gamma-glutamyl-phosphate reductase: argC (ABSY19_15270).
Step 4: N-Acetyl-L-glutamate 5-semialdehyde <=> N-Acetylornithine. N-Acetylornithine + 2-Oxoglutarate <=> N-Acetyl-L-glutamate 5-semialdehyde + L-Glutamate (R02283, EC 2.6.1.11). Catalysed by acetylornithine/N-succinyldiaminopimelate aminotransferase: ABSY19_22555.
Step 5: N-Acetylornithine <=> L-Ornithine. N-Acetylornithine + L-Glutamate <=> L-Ornithine + N-Acetyl-L-glutamate (R02282, EC 2.3.1.35). Catalysed by glutamate N-acetyltransferase / amino-acid N-acetyltransferase: argJ.

Guanine ribonucleotide biosynthesis, IMP => GDP,GTP (module M00050, complete in this genome)
Step 1: IMP <=> Xanthosine 5'-phosphate. IMP + NAD+ + H2O <=> Xanthosine 5'-phosphate + NADH + H+ (R01130, EC 1.1.1.205). Catalysed by IMP dehydrogenase: guaB (ABSY19_27445).
Step 2: Xanthosine 5'-phosphate <=> GMP. ATP + Xanthosine 5'-phosphate + Ammonia <=> AMP + Diphosphate + GMP (R01230, EC 6.3.5.2). Catalysed by GMP synthase (glutamine-hydrolysing): guaA (ABSY19_27450). Alternatively: ATP + Xanthosine 5'-phosphate + L-Glutamine + H2O <=> AMP + Diphosphate + GMP + L-Glutamate (R01231, EC 6.3.5.2). Catalysed by GMP synthase (glutamine-hydrolysing): guaA.
Step 3: GMP <=> GDP. ATP + GMP <=> ADP + GDP (R00332, EC 2.7.4.8). Catalysed by guanylate kinase: gmk (ABSY19_21665).
Step 4: GDP <=> GTP. ATP + GDP <=> ADP + GTP (R00330, EC 2.7.4.6). Catalysed by nucleoside-diphosphate kinase: ndk.

Pyrimidine ribonucleotide biosynthesis, UMP => UDP/UTP,CDP/CTP (module M00052, complete in this genome)
Step 1: UMP <=> UDP. ATP + UMP <=> ADP + UDP (R00158, EC 2.7.4.22). Catalysed by uridylate kinase: pyrH (ABSY19_01685).
Step 2: UDP <=> UTP. ATP + UDP <=> ADP + UTP (R00156, EC 2.7.4.6). Catalysed by nucleoside-diphosphate kinase: ndk.
Step 3: UTP <=> CTP. ATP + UTP + Ammonia <=> ADP + Orthophosphate + CTP (R00571, EC 6.3.4.2). Catalysed by CTP synthase: ABSY19_04055. Alternatively: ATP + UTP + L-Glutamine + H2O <=> ADP + Orthophosphate + CTP + L-Glutamate (R00573, EC 6.3.4.2). Catalysed by CTP synthase: ABSY19_04055.
Step 4: CTP <=> CDP. ATP + CDP <=> ADP + CTP (R00570, EC 2.7.4.6). Catalysed by nucleoside-diphosphate kinase: ndk.

Pantothenate biosynthesis, valine/L-aspartate => pantothenate (module M00119, complete in this genome)
Step 1: L-Valine <=> 3-Methyl-2-oxobutanoic acid. Reaction R01214 (ABSY19_12765), as in step 5 of module M00019.
Step 2: 3-Methyl-2-oxobutanoic acid <=> 2-Dehydropantoate. 5,10-Methylenetetrahydrofolate + 3-Methyl-2-oxobutanoic acid + H2O <=> Tetrahydrofolate + 2-Dehydropantoate (R01226, EC 2.1.2.11). Catalysed by 3-methyl-2-oxobutanoate hydroxymethyltransferase: panB (ABSY19_08200).
Step 3: 2-Dehydropantoate <=> (R)-Pantoate. (R)-Pantoate + NADP+ <=> 2-Dehydropantoate + NADPH + H+ (R02472, EC 1.1.1.169). Catalysed by 2-dehydropantoate 2-reductase: ABSY19_12695.
Step 4: New starting compound: L-Aspartate <=> beta-Alanine. L-Aspartate <=> beta-Alanine + CO2 (R00489, EC 4.1.1.11). Catalysed by aspartate 1-decarboxylase: panD (ABSY19_15760), panD (ABSY19_20960).
Step 5: (R)-Pantoate + beta-Alanine <=> Pantothenate. ATP + (R)-Pantoate + beta-Alanine <=> AMP + Diphosphate + Pantothenate (R02473, EC 6.3.2.1). Catalysed by pantoate--beta-alanine ligase: panC (ABSY19_08205).

Pentose phosphate pathway, non-oxidative phase, fructose-6P => ribose-5P (module M00007, complete in this genome)
Step 1: D-Fructose 6-phosphate + D-Glyceraldehyde 3-phosphate <=> D-Erythrose 4-phosphate + D-Xylulose 5-phosphate (R01067, EC 2.2.1.1). Catalysed by transketolase: ABSY19_07840, ABSY19_07845, ABSY19_12780, ABSY19_12785, tkt (ABSY19_15190).
Step 2: D-Erythrose 4-phosphate + D-Fructose 6-phosphate <=> Sedoheptulose 7-phosphate + D-Glyceraldehyde 3-phosphate. Sedoheptulose 7-phosphate + D-Glyceraldehyde 3-phosphate <=> D-Erythrose 4-phosphate + D-Fructose 6-phosphate (R08575, EC 2.2.1.2). Catalysed by transaldolase: tal (ABSY19_09115).
Step 3: Sedoheptulose 7-phosphate + D-Glyceraldehyde 3-phosphate <=> D-Ribose 5-phosphate + D-Xylulose 5-phosphate (R01641, EC 2.2.1.1). Catalysed by transketolase: ABSY19_07840, ABSY19_07845, ABSY19_12780, ABSY19_12785, tkt.
Step 4: D-Xylulose 5-phosphate <=> D-Ribulose 5-phosphate. D-Ribulose 5-phosphate <=> D-Xylulose 5-phosphate (R01529, EC 5.1.3.1). Catalysed by ribulose-phosphate 3-epimerase: rpe (ABSY19_11380).
Step 5: D-Ribulose 5-phosphate <=> D-Ribose 5-phosphate. D-Ribose 5-phosphate <=> D-Ribulose 5-phosphate (R01056, EC 5.3.1.6). Catalysed by ribose 5-phosphate isomerase A: rpiA (ABSY19_26745).

Coenzyme A biosynthesis, pantothenate => CoA (module M00120, complete in this genome)
Step 1: Pantothenate <=> D-4'-Phosphopantothenate. ATP + Pantothenate <=> ADP + D-4'-Phosphopantothenate (R03018, EC 2.7.1.33). Catalysed by type III pantothenate kinase: ABSY19_17795.
Step 2: D-4'-Phosphopantothenate <=> (R)-4'-Phosphopantothenoyl-L-cysteine. CTP + D-4'-Phosphopantothenate + L-Cysteine <=> CMP + Diphosphate + (R)-4'-Phosphopantothenoyl-L-cysteine (R04231, EC 6.3.2.5). Catalysed by phosphopantothenoylcysteine decarboxylase / phosphopantothenate---cysteine ligase: coaBC (ABSY19_04050).
Step 3: (R)-4'-Phosphopantothenoyl-L-cysteine <=> Pantetheine 4'-phosphate. (R)-4'-Phosphopantothenoyl-L-cysteine <=> Pantetheine 4'-phosphate + CO2 (R03269, EC 4.1.1.36). Catalysed by phosphopantothenoylcysteine decarboxylase / phosphopantothenate---cysteine ligase: coaBC.
Step 4: Pantetheine 4'-phosphate <=> Dephospho-CoA. ATP + Pantetheine 4'-phosphate <=> Diphosphate + Dephospho-CoA (R03035, EC 2.7.7.3). Catalysed by pantetheine-phosphate adenylyltransferase: coaD (ABSY19_20130).
Step 5: Dephospho-CoA <=> CoA. ATP + Dephospho-CoA <=> ADP + CoA (R00130, EC 2.7.1.24). Catalysed by dephospho-CoA kinase: coaE (ABSY19_08545).

Biotin biosynthesis, pimeloyl-ACP/CoA => biotin (module M00123, complete in this genome)
Step 1: Pimeloyl-[acyl-carrier protein] <=> 8-Amino-7-oxononanoate. Pimeloyl-[acyl-carrier protein] + L-Alanine <=> 8-Amino-7-oxononanoate + Acyl-carrier protein + CO2 (R10124, EC 2.3.1.47). Catalysed by 8-amino-7-oxononanoate synthase: ABSY19_25585.
Step 2: New starting compound: Pimeloyl-CoA <=> 8-Amino-7-oxononanoate. Pimeloyl-CoA + L-Alanine <=> 8-Amino-7-oxononanoate + CoA + CO2 (R03210, EC 2.3.1.47). Catalysed by 8-amino-7-oxononanoate synthase: ABSY19_25585.
Step 3: 8-Amino-7-oxononanoate <=> 7,8-Diaminononanoate. S-Adenosyl-L-methionine + 8-Amino-7-oxononanoate <=> S-Adenosyl-4-methylthio-2-oxobutanoate + 7,8-Diaminononanoate (R03231, EC 2.6.1.62). Catalysed by adenosylmethionine---8-amino-7-oxononanoate aminotransferase: ABSY19_25575.
Step 4: 7,8-Diaminononanoate <=> Dethiobiotin. ATP + 7,8-Diaminononanoate + CO2 <=> ADP + Orthophosphate + Dethiobiotin (R03182, EC 6.3.3.3). Catalysed by dethiobiotin synthetase: bioD (ABSY19_25580).
